Pathway: Glutathione metabolism - Burkholderia mallei ATCC 23344
KEGG pathway bma00480
Organism: Burkholderia mallei ATCC 23344 (Prokaryotes > Bacteria > Betaproteobacteria > Burkholderia)
Derived from the reference map by orthology, which does not show that the pathway is active here.
Class: Metabolism > Metabolism of other amino acids

[Glutathione biosynthesis, glutamate => glutathione (module M00118, complete in this genome)]
1) L-Glutamate => gamma-L-Glutamyl-L-cysteine. ATP + L-Glutamate + L-Cysteine <=> ADP + Orthophosphate + gamma-L-Glutamyl-L-cysteine (R00894, EC 6.3.2.2). Catalysed by glutamate---cysteine ligase: gshA (BMA0117), BMA3215; glutamate---cysteine ligase / carboxylate-amine ligase: BMA2917.
2) gamma-L-Glutamyl-L-cysteine => Glutathione. ATP + gamma-L-Glutamyl-L-cysteine + Glycine <=> ADP + Orthophosphate + Glutathione (R00497, EC 6.3.2.3). Catalysed by glutathione synthase: gshB (BMA3214).

[Further reactions]
5-Oxoproline => L-Glutamate. ATP + 5-Oxoproline + 2 H2O <=> ADP + Orthophosphate + L-Glutamate (R00251, EC 3.5.2.9). Catalysed by 5-oxoprolinase (ATP-hydrolysing) subunit A: BMA3309, BMAA1880; 5-oxoprolinase (ATP-hydrolysing) subunit B: BMA3311; 5-oxoprolinase (ATP-hydrolysing) subunit C: BMA3310.
NADPH + Glutathione disulfide => NADP+ + Glutathione. 2 Glutathione + NADP+ <=> Glutathione disulfide + NADPH + H+ (R00115, EC 1.8.1.7). Catalysed by glutathione reductase (NADPH): gor (BMA3362).
Glutathione => Glutathione disulfide. Hydrogen peroxide + 2 Glutathione <=> Glutathione disulfide + 2 H2O (R00274, EC 1.11.1.9). Catalysed by glutathione peroxidase: bsaA (BMA1571).
Glutathione => Cys-Gly + L-Glutamate. Glutathione + H2O <=> Cys-Gly + L-Glutamate (R00494, EC 3.4.19.13). Catalysed by gamma-glutamyltranspeptidase / glutathione hydrolase: ggt-1 (BMA0245), ggt-2 (BMA3237), ggt (BMAA0996).
Cys-Gly => Glycine + L-Cysteine. Cys-Gly + H2O <=> L-Cysteine + Glycine (R00899, EC 3.4.11.1, 3.4.11.2). Catalysed by leucyl aminopeptidase: pepA (BMA0672); aminopeptidase N: pepN (BMA0466), BMA2818.
Glutathione + L-Amino acid => (5-L-Glutamyl)-L-amino acid + Cys-Gly. Glutathione + L-Amino acid <=> Cys-Gly + (5-L-Glutamyl)-L-amino acid (R01262, EC 2.3.2.2). Catalysed by gamma-glutamyltranspeptidase / glutathione hydrolase: ggt-1, ggt-2, ggt.
RX + Glutathione => R-S-Glutathione. RX + Glutathione <=> Halide + R-S-Glutathione (R03522, EC 2.5.1.18). Catalysed by glutathione S-transferase: BMA0597, BMA1802, BMA3316, BMAA0014, gst-2 (BMAA0107), BMAA0827.
R-S-Glutathione => R-S-Cysteinylglycine + L-Glutamate. R-S-Glutathione + H2O <=> R-S-Cysteinylglycine + L-Glutamate (R03916, EC 2.3.2.2). Catalysed by gamma-glutamyltranspeptidase / glutathione hydrolase: ggt-1, ggt-2, ggt.
R-S-Cysteinylglycine => S-Substituted L-cysteine + Glycine. R-S-Cysteinylglycine + H2O <=> S-Substituted L-cysteine + Glycine (R04951, EC 3.4.11.1, 3.4.11.2). Catalysed by leucyl aminopeptidase: pepA; aminopeptidase N: pepN, BMA2818.
Glutathione <=> Cys-Gly + 5-Oxoproline (R11861, EC 4.3.2.7). Catalysed by glutathione-specific gamma-glutamylcyclotransferase: BMA0222.
Glutathione => Glutathione disulfide. 2 Glutathione + ROOH <=> Glutathione disulfide + H2O + ROH (R12578, EC 1.11.1.27). Catalysed by glutaredoxin/glutathione-dependent peroxiredoxin: BMA2544.
NADP+ => NADPH. Isocitrate + NADP+ <=> 2-Oxoglutarate + CO2 + NADPH + H+ (R00267, EC 1.1.1.42). Catalysed by isocitrate dehydrogenase: icd (BMA0486).
NADP+ => NADPH. 6-Phospho-D-gluconate + NADP+ <=> D-Ribulose 5-phosphate + CO2 + NADPH + H+ (R01528, EC 1.1.1.44). Catalysed by 6-phosphogluconate dehydrogenase: gnd (BMAA0420).
NADP+ => NADPH. beta-D-Glucose 6-phosphate + NADP+ <=> D-Glucono-1,5-lactone 6-phosphate + NADPH + H+ (R02736, EC 1.1.1.363, 1.1.1.49). Catalysed by glucose-6-phosphate 1-dehydrogenase: zwf (BMA2130).
Putrescine => Spermidine. S-Adenosylmethioninamine + Putrescine <=> 5'-Methylthioadenosine + Spermidine (R01920, EC 2.5.1.16). Catalysed by spermidine synthase: BMA2470.
Cadaverine => Aminopropylcadaverine. S-Adenosylmethioninamine + Cadaverine <=> 5'-Methylthioadenosine + Aminopropylcadaverine (R08359, EC 2.5.1.16). Catalysed by spermidine synthase: BMA2470.

[Modules complete in this genome]
Glutathione biosynthesis, glutamate => glutathione (M00118)
